One subsystem of Ectocarpus_Saccharina_orthofinder (natJimenez/eukaryo_methods), a genome-scale metabolic model of an organism or community that the file does not name: 3 reactions and 4 genes.

- a tetrahydrofolate + ATP + formate <=> ADP + phosphate + an N10-formyl-tetrahydrofolate in the cytosol. formate:tetrahydropteroylpolyglutamate ligase, encoded by CBN80167.1.
- a 5,10-methenyltetrahydrofolate + H2O <=> an N10-formyl-tetrahydrofolate + H+ in the cytosol. methenyltetrahydrofolate cyclohydrolase, encoded by (CBN75428.1) or (CBN74902.1) or (CBN80167.1).
- a 5,10-methylene-tetrahydrofolate + NADP+ <=> a 5,10-methenyltetrahydrofolate + NADPH in the cytosol. methylenetetrahydrofolate dehydrogenase (NADP+), encoded by (CBN75428.1) or (CBJ32057.1) or (CBN74902.1) or (CBN80167.1).

Subsystem: formate assimilation into 5,10-methylenetetrahydrofolate